tmp_flux (matthiaskoenig/model-embedding): Reactions with no subsystem (part 1 of 5)
Organism: an organism or community that the file does not name
773 reactions.

- (R)-methylmalonyl-CoA mitochondrial matrix mitochondrial matrix <=> succinyl-CoA mitochondrial matrix mitochondrial matrix in the only_compartment. Methylmalonyl-CoA mutase mitochondrial matrix, no gene assigned.
- alpha-ketoglutarate mitochondrial matrix mitochondrial matrix + NAD [NAD] mitochondrial matrix mitochondrial matrix + CoA mitochondrial matrix mitochondrial matrix <=> CO2 mitochondrial matrix mitochondrial matrix + succinyl-CoA mitochondrial matrix mitochondrial matrix + H+ mitochondrial matrix mitochondrial matrix + NADH [NADH] mitochondrial matrix mitochondrial matrix in the only_compartment. alpha-ketoglutarate dehydrogenase complex mitochondrial matrix, no gene assigned.
- (S)-3-hydroxybutanoyl-CoA mitochondrial matrix mitochondrial matrix + NAD [NAD] mitochondrial matrix mitochondrial matrix <=> acetoacetyl-CoA mitochondrial matrix mitochondrial matrix + H+ mitochondrial matrix mitochondrial matrix + NADH [NADH] mitochondrial matrix mitochondrial matrix in the only_compartment. 3-hydroxyacyl-CoA dehydrogenase mitochondrial matrix, no gene assigned.
- L-glutamate cytosol cytosol + H+ cytosol cytosol + L-aspartate mitochondrial matrix mitochondrial matrix <=> L-glutamate mitochondrial matrix mitochondrial matrix + H+ mitochondrial matrix mitochondrial matrix + L-aspartate cytosol cytosol in the only_compartment. T0006 CITRIN, malate shuttle mitochondrial membrane, no gene assigned.
- NADPH mitochondrial matrix mitochondrial matrix + H+ mitochondrial matrix mitochondrial matrix <=> NADP mitochondrial matrix mitochondrial matrix in the only_compartment. NADPH usage mitochondrial matrix, no gene assigned.
- H2O mitochondrial matrix mitochondrial matrix + L-glutamate mitochondrial matrix mitochondrial matrix + NADP mitochondrial matrix mitochondrial matrix <=> NH3 mitochondrial matrix mitochondrial matrix + alpha-ketoglutarate mitochondrial matrix mitochondrial matrix + H+ mitochondrial matrix mitochondrial matrix + NADPH mitochondrial matrix mitochondrial matrix in the only_compartment. glutamate dehydrogenase (NADP+) [GDH] mitochondrial matrix, no gene assigned.
- H2O mitochondrial matrix mitochondrial matrix + L-glutamate mitochondrial matrix mitochondrial matrix + NAD [NAD] mitochondrial matrix mitochondrial matrix <=> NH3 mitochondrial matrix mitochondrial matrix + alpha-ketoglutarate mitochondrial matrix mitochondrial matrix + H+ mitochondrial matrix mitochondrial matrix + NADH [NADH] mitochondrial matrix mitochondrial matrix in the only_compartment. glutamate dehydrogenase (NAD+) [GDH] mitochondrial matrix, no gene assigned.
- CO2 mitochondrial matrix mitochondrial matrix + 2 ATP [ATP] mitochondrial matrix mitochondrial matrix + NH3 mitochondrial matrix mitochondrial matrix + H2O mitochondrial matrix mitochondrial matrix <=> carbamoyl phosphate mitochondrial matrix mitochondrial matrix + P mitochondrial matrix mitochondrial matrix + 2 ADP [ADP] mitochondrial matrix mitochondrial matrix in the only_compartment. Carbamoyl-phosphate synthase (ammonia) [CPS] mitochondrial matrix, no gene assigned.
- carbamoyl phosphate mitochondrial matrix mitochondrial matrix + L-ornithine mitochondrial matrix mitochondrial matrix <=> L-citrulline mitochondrial matrix mitochondrial matrix + P mitochondrial matrix mitochondrial matrix in the only_compartment. ornithine carbamoyltransferase [OTC] mitochondrial matrix, no gene assigned.
- ATP [ATP] mitochondrial matrix mitochondrial matrix + 3-methylbut-2-enoyl-CoA mitochondrial matrix mitochondrial matrix + HCO3- mitochondrial matrix mitochondrial matrix <=> methylglutaconyl-CoA mitochondrial matrix mitochondrial matrix + P mitochondrial matrix mitochondrial matrix + ADP [ADP] mitochondrial matrix mitochondrial matrix in the only_compartment. Methylcrotonoyl-CoA carboxylase mitochondrial matrix, no gene assigned.
- L-dihydroorotate cytosol cytosol + 2.3 ADP [ADP] mitochondrial matrix mitochondrial matrix + 2.3 P mitochondrial matrix mitochondrial matrix + 0.5 02 mitochondrial matrix mitochondrial matrix + 2 H+ mitochondrial matrix mitochondrial matrix <=> orotate cytosol cytosol + 2.3 ATP [ATP] mitochondrial matrix mitochondrial matrix + H2O mitochondrial matrix mitochondrial matrix in the only_compartment. dihydroorotate dehydrogenase mitochondrial inner membrane, no gene assigned.
- pyrophosphate [PP] cytosol cytosol + Orotidine 5'-phosphate cytosol cytosol <=> PRPP cytosol cytosol + orotate cytosol cytosol in the only_compartment. orotate phosphoribosyltransferase cytosol, no gene assigned.
- pyrophosphate [PP] cytosol cytosol + GMP cytosol cytosol <=> PRPP cytosol cytosol + guanine cytosol cytosol in the only_compartment. hypoxanthine phosphoribosyltransferase (guanine) cytosol, no gene assigned.
- pyrophosphate [PP] cytosol cytosol + AMP [AMP] cytosol cytosol <=> PRPP cytosol cytosol + adenine cytosol cytosol in the only_compartment. adenine phosphoribosyltransferase cytosol, no gene assigned.
- ATP [ATP] cytosol cytosol + D-ribose 5-phosphate cytosol cytosol <=> PRPP cytosol cytosol + AMP [AMP] cytosol cytosol in the only_compartment. ribose-phosphate diphosphokinase cytosol, no gene assigned.
- IMP cytosol cytosol + pyrophosphate [PP] cytosol cytosol <=> PRPP cytosol cytosol + hypoxanthine cytosol cytosol in the only_compartment. hypoxanthine phosphoribosyltransferase cytosol, no gene assigned.
- P cytosol cytosol + inosine cytosol cytosol <=> hypoxanthine cytosol cytosol + D-ribose 1-phosphate cytosol cytosol in the only_compartment. purine-nucleoside phosphorylase cytosol, no gene assigned.
- uridine cytosol cytosol + P cytosol cytosol <=> uracil cytosol cytosol + D-ribose 1-phosphate cytosol cytosol in the only_compartment. uridine phosphorylase cytosol, no gene assigned.
- P cytosol cytosol + guanosine cytosol cytosol <=> guanine cytosol cytosol + D-ribose 1-phosphate cytosol cytosol in the only_compartment. purine-nucleoside phosphorylase cytosol, no gene assigned.
- P cytosol cytosol + xanthosine cytosol cytosol <=> xanthine cytosol cytosol + D-ribose 1-phosphate cytosol cytosol in the only_compartment. purine-nucleoside:phosphate ribosyltransferase cytosol, no gene assigned.
- H2O cytosol cytosol + NAD [NAD] cytosol cytosol + xanthine cytosol cytosol <=> urate cytosol cytosol + H+ cytosol cytosol + NADH [NADH] cytosol cytosol in the only_compartment. xanthine dehydrogenase (NAD) cytosol, no gene assigned.
- NAD [NAD] cytosol cytosol + ethanol cytosol cytosol <=> NADH [NADH] cytosol cytosol + H+ cytosol cytosol + acetaldehyde cytosol cytosol in the only_compartment. alcohol dehydrogenase [ADH] cytosol, no gene assigned.
- H2O cytosol cytosol + (6R)-5,10-methenyltetrahydrofolic acid cytosol cytosol <=> 10-formyltetrahydrofolic acid cytosol cytosol + H+ cytosol cytosol in the only_compartment. 5,10-Methenyltetrahydrofolate 5-hydrolase (decyclizing) cytosol, no gene assigned.
- NADPH cytosol cytosol + H+ cytosol cytosol <=> NADP cytosol cytosol in the only_compartment. NADPH usage cytosol, no gene assigned.
- NADP cytosol cytosol + 5,6-dihydrouracil cytosol cytosol <=> uracil cytosol cytosol + H+ cytosol cytosol + NADPH cytosol cytosol in the only_compartment. dihydropyrimidine dehydrogenase (NADP) cytosol, no gene assigned.
- NAD [NAD] cytosol cytosol + 5,6-dihydrouracil cytosol cytosol <=> uracil cytosol cytosol + H+ cytosol cytosol + NADH [NADH] cytosol cytosol in the only_compartment. dihydrouracil dehydrogenase (NAD) cytosol, no gene assigned.
- H2O cytosol cytosol + L-glutamic 5-semialdehyde cytosol cytosol + NAD [NAD] cytosol cytosol <=> L-glutamate cytosol cytosol + H+ cytosol cytosol + NADH [NADH] cytosol cytosol in the only_compartment. L-Glutamate 5-semialdehyde:NAD+ oxidoreductase cytosol, no gene assigned.
- NAD [NAD] cytosol cytosol + L-malate cytosol cytosol <=> NADH [NADH] cytosol cytosol + H+ cytosol cytosol + oxaloacetate [OA] cytosol cytosol in the only_compartment. malate dehydrogenase (NADH) [MDH] cytosol, no gene assigned.
- NADP cytosol cytosol + 2 glutathione cytosol cytosol <=> glutathione disulfide cytosol cytosol + H+ cytosol cytosol + NADPH cytosol cytosol in the only_compartment. glutathione:NADP+ oxidoreductase cytosol, no gene assigned.
- NAD [NAD] cytosol cytosol + CoA cytosol cytosol + 3-oxopropanoic acid cytosol cytosol <=> CO2 cytosol cytosol + acetyl-CoA cytosol cytosol + H+ cytosol cytosol + NADH [NADH] cytosol cytosol in the only_compartment. 3-Oxopropanoate:NAD+ oxidoreductase cytosol, no gene assigned.
- NAD [NAD] cytosol cytosol + (S)-lactic acid cytosol cytosol <=> pyruvate [pyr] cytosol cytosol + H+ cytosol cytosol + NADH [NADH] cytosol cytosol in the only_compartment. L-lactate dehydrogenase [LDH] cytosol, no gene assigned.
- H2O cytosol cytosol + NADP cytosol cytosol + L-saccharopine cytosol cytosol <=> L-allysine cytosol cytosol + L-glutamate cytosol cytosol + H+ cytosol cytosol + NADPH cytosol cytosol in the only_compartment. N6-(L-1,3-Dicarboxypropyl)-L-lysine:NADP+ oxidoreductase cytosol, no gene assigned.
- H2O cytosol cytosol + NAD [NAD] cytosol cytosol + L-saccharopine cytosol cytosol <=> L-allysine cytosol cytosol + L-glutamate cytosol cytosol + H+ cytosol cytosol + NADH [NADH] cytosol cytosol in the only_compartment. N6-(L-1,3-Dicarboxypropyl)-L-lysine:NAD+ oxidoreductase cytosol, no gene assigned.
- erythro-4-hydroxy-L-glutamate(1-) cytosol cytosol + H+ cytosol cytosol + NADH [NADH] cytosol cytosol <=> H2O cytosol cytosol + L-4-hydroxyglutamic semialdehyde cytosol cytosol + NAD [NAD] cytosol cytosol in the only_compartment. L-erythro-4-Hydroxyglutamate:NAD+ oxidoreductase cytosol, no gene assigned.
- (6R)-5,10-methylenetetrahydrofolic acid cytosol cytosol + NAD [NAD] cytosol cytosol <=> (6R)-5,10-methenyltetrahydrofolic acid cytosol cytosol + NADH [NADH] cytosol cytosol in the only_compartment. 5,10-methylenetetrahydrofolate:NAD+ oxidoreductase cytosol, no gene assigned.
- NAD [NAD] cytosol cytosol + dihydrolipoylprotein cytosol cytosol <=> lipoylprotein cytosol cytosol + H+ cytosol cytosol + NADH [NADH] cytosol cytosol in the only_compartment. dihydrolipoylprotein:NAD+ oxidoreductase cytosol, no gene assigned.
- (6S)-5,6,7,8-tetrahydrofolic acid cytosol cytosol + NADP cytosol cytosol <=> dihydrofolic acid cytosol cytosol + H+ cytosol cytosol + NADPH cytosol cytosol in the only_compartment. 5,6,7,8-Tetrahydrofolate:NADP+ oxidoreductase cytosol, no gene assigned.
- P cytosol cytosol + L-glutamic 5-semialdehyde cytosol cytosol + NADP cytosol cytosol <=> L-gamma-glutamyl phosphate cytosol cytosol + H+ cytosol cytosol + NADPH cytosol cytosol in the only_compartment. L-Glutamate-5-semialdehyde:NADP+ 5-oxidoreductase (phosphorylationg) cytosol, no gene assigned.
- acetyl-CoA cytosol cytosol + 7 malonyl-CoA cytosol cytosol + 14 H+ cytosol cytosol + 14 NADPH cytosol cytosol <=> 7 CO2 cytosol cytosol + 6 H2O cytosol cytosol + 14 NADP cytosol cytosol + [C16]-fatty-acid cytosol cytosol + 8 CoA cytosol cytosol in the only_compartment. fatty acid synthetase cytosol, no gene assigned.
- (6R)-5,10-methylenetetrahydrofolic acid cytosol cytosol + NADP cytosol cytosol <=> (6R)-5,10-methenyltetrahydrofolic acid cytosol cytosol + NADPH cytosol cytosol in the only_compartment. 5,10-methylenetetrahydrofolate:NADP+ oxidoreductase cytosol, no gene assigned.
- H+ cytosol cytosol + NADPH cytosol cytosol + C05535 cytosol cytosol <=> L-allysine cytosol cytosol + C11482 cytosol cytosol + NADP cytosol cytosol in the only_compartment. L-2-Aminoadipate-6-semialdehyde:NAD(P)+ 6-oxidoreductase cytosol, no gene assigned.
- L-allysine cytosol cytosol + H2O cytosol cytosol + NADP cytosol cytosol <=> L-2-aminoadipic acid cytosol cytosol + H+ cytosol cytosol + NADPH cytosol cytosol in the only_compartment. L-2-Aminoadipate-6-semialdehyde:NADP+ 6-oxidoreductase cytosol, no gene assigned.
- CO2 cytosol cytosol + H2O cytosol cytosol <=> H+ cytosol cytosol + HCO3- cytosol cytosol in the only_compartment. Hydrogencarbonat CO2 equilibrium cytosol, no gene assigned.
- H2O cytosol cytosol + NAD [NAD] cytosol cytosol + hypoxanthine cytosol cytosol <=> xanthine cytosol cytosol + H+ cytosol cytosol + NADH [NADH] cytosol cytosol in the only_compartment. xanthine dehydrogenase cytosol, no gene assigned.
- L-threonine cytosol cytosol + NAD [NAD] cytosol cytosol <=> L-2-amino-3-oxobutanoate cytosol cytosol + H+ cytosol cytosol + NADH [NADH] cytosol cytosol in the only_compartment. L-Threonine:NAD+ oxidoreductase cytosol, no gene assigned.
- NADP cytosol cytosol + D-glucose 6-phosphate [Glu6P] cytosol cytosol <=> 6-O-phosphono-D-glucono-1,5-lactone cytosol cytosol + H+ cytosol cytosol + NADPH cytosol cytosol in the only_compartment. glucose-6-phosphate dehydrogenase [G6PDH] cytosol, no gene assigned.
- NAD [NAD] cytosol cytosol + sn-glycerol 3-phosphate cytosol cytosol <=> dihydroxyacetone phosphate [DHAP] cytosol cytosol + H+ cytosol cytosol + NADH [NADH] cytosol cytosol in the only_compartment. glycerol-3-phosphate dehydrogenase (NAD+) [GPD] cytosol, no gene assigned.
- 5-methyltetrahydrofolic acid cytosol cytosol + NAD [NAD] cytosol cytosol <=> (6R)-5,10-methylenetetrahydrofolic acid cytosol cytosol + H+ cytosol cytosol + NADH [NADH] cytosol cytosol in the only_compartment. 5-methyltetrahydrofolate:NAD+ oxidoreductase cytosol, no gene assigned.
- glycine cytosol cytosol + H2O cytosol cytosol + (6R)-5,10-methylenetetrahydrofolic acid cytosol cytosol <=> L-serine cytosol cytosol + (6S)-5,6,7,8-tetrahydrofolic acid cytosol cytosol in the only_compartment. 5,10-Methylenetetrahydrofolate:glycine hydroxymethyltransferase cytosol, no gene assigned.
- L-glutamate cytosol cytosol + 5-formimidoyltetrahydrofolic acid cytosol cytosol <=> (6S)-5,6,7,8-tetrahydrofolic acid cytosol cytosol + N-formimidoyl-L-glutamic acid cytosol cytosol in the only_compartment. 5-Formiminotetrahydrofolate:L-glutamate N-formiminotransferase cytosol, no gene assigned.
- S(8)-aminomethyldihydrolipoylprotein cytosol cytosol + (6S)-5,6,7,8-tetrahydrofolic acid cytosol cytosol <=> (6R)-5,10-methylenetetrahydrofolic acid cytosol cytosol + NH3 cytosol cytosol + dihydrolipoylprotein cytosol cytosol in the only_compartment. aminomethyltransferase_cytosol, no gene assigned.
- (6R)-5,10-methylenetetrahydrofolic acid cytosol cytosol <=> (6R)-5,10-methylenetetrahydrofolic acid cytosol cytosol ex in the only_compartment. ID_13611_cytosol_tr, no gene assigned.
- H2O cytosol cytosol + N-carbamoyl-beta-alanine cytosol cytosol <=> beta-alanine cytosol cytosol + CO2 cytosol cytosol + NH3 cytosol cytosol in the only_compartment. N-carbamoyl-beta-alanine amidohydrolase cytosol, no gene assigned.
- H2O cytosol cytosol + cytidine cytosol cytosol <=> uridine cytosol cytosol + NH3 cytosol cytosol in the only_compartment. cytidine deaminase cytosol, no gene assigned.
- L-asparagine cytosol cytosol + H2O cytosol cytosol <=> L-aspartate cytosol cytosol + NH3 cytosol cytosol in the only_compartment. L-Asparagine amidohydrolase cytosol, no gene assigned.
- H2O cytosol cytosol + guanine cytosol cytosol <=> NH3 cytosol cytosol + xanthine cytosol cytosol in the only_compartment. guanine deaminase cytosol, no gene assigned.
- H2O cytosol cytosol + glycine cytosol cytosol + 02 cytosol cytosol <=> glyoxylic acid cytosol cytosol + NH3 cytosol cytosol + H2O2 cytosol cytosol in the only_compartment. glycine:oxygen oxidoreductase (deaminating) cytosol, no gene assigned.
- L-histidine cytosol cytosol <=> trans-urocanic acid cytosol cytosol + NH3 cytosol cytosol in the only_compartment. L-histidine ammonia-lyase (urocanate-forming) cytosol, no gene assigned.
- L-cystathionine cytosol cytosol + H2O cytosol cytosol <=> alpha-ketobutyrate cytosol cytosol + L-cysteine cytosol cytosol + NH3 cytosol cytosol in the only_compartment. L-cystathionine cysteine-lyase (deaminating cytosol, no gene assigned.
- L-threonine cytosol cytosol <=> alpha-ketobutyrate cytosol cytosol + NH3 cytosol cytosol in the only_compartment. L-threonine ammonia-lyase (2-oxobutanoate-forming) cytosol, no gene assigned.
- ATP [ATP] cytosol cytosol + L-glutamate cytosol cytosol + NH3 cytosol cytosol <=> L-glutamine cytosol cytosol + P cytosol cytosol + ADP [ADP] cytosol cytosol in the only_compartment. glutamine synthetase [GLN] cytosol, no gene assigned.
- L-aspartate cytosol cytosol + ATP [ATP] cytosol cytosol + L-glutamine cytosol cytosol + H2O cytosol cytosol <=> L-asparagine cytosol cytosol + L-glutamate cytosol cytosol + AMP [AMP] cytosol cytosol + pyrophosphate [PP] cytosol cytosol in the only_compartment. L-aspartate:L-glutamine amido-ligase (AMP-forming) cytosol, no gene assigned.
- ATP [ATP] cytosol cytosol + L-glutamine cytosol cytosol + UTP [UTP] cytosol cytosol + H2O cytosol cytosol <=> L-glutamate cytosol cytosol + P cytosol cytosol + CTP cytosol cytosol + ADP [ADP] cytosol cytosol in the only_compartment. CTP synthase [CTPS] cytosol, no gene assigned.
- beta-alanine cytosol cytosol + alpha-ketoglutarate cytosol cytosol <=> L-glutamate cytosol cytosol + 3-oxopropanoic acid cytosol cytosol in the only_compartment. beta-alanine:2-oxoglutarate aminotransferase cytosol, no gene assigned.
- ATP [ATP] cytosol cytosol + H2O cytosol cytosol + xanthosine 5'-phosphate cytosol cytosol + L-glutamine cytosol cytosol <=> L-glutamate cytosol cytosol + AMP [AMP] cytosol cytosol + pyrophosphate [PP] cytosol cytosol + GMP cytosol cytosol in the only_compartment. GMP synthase (glutamine-hydrolysing) cytosol, no gene assigned.
- tRNA(Gln) cytosol cytosol + ATP [ATP] cytosol cytosol + L-glutamate cytosol cytosol <=> Glu-tRNA(Gln) cytosol cytosol + pyrophosphate [PP] cytosol cytosol + AMP [AMP] cytosol cytosol in the only_compartment. tRNA ligase cytosol, no gene assigned.
- ATP [ATP] cytosol cytosol + tRNA(Lys) cytosol cytosol + L-lysine cytosol cytosol <=> pyrophosphate [PP] cytosol cytosol + AMP [AMP] cytosol cytosol + Lys-tRNA(Lys) cytosol cytosol in the only_compartment. tRNA ligase cytosol, no gene assigned.
- ATP [ATP] cytosol cytosol + L-cysteine cytosol cytosol + tRNA(Cys) cytosol cytosol <=> Cys-tRNA(Cys) cytosol cytosol + pyrophosphate [PP] cytosol cytosol + AMP [AMP] cytosol cytosol in the only_compartment. tRNA ligase cytosol, no gene assigned.
- tRNA(Gln) cytosol cytosol + ATP [ATP] cytosol cytosol + L-glutamine cytosol cytosol <=> Gln-tRNA(Gln) cytosol cytosol + pyrophosphate [PP] cytosol cytosol + AMP [AMP] cytosol cytosol in the only_compartment. tRNA ligase cytosol, no gene assigned.
- ATP [ATP] cytosol cytosol + glycine cytosol cytosol + tRNA(Gly) cytosol cytosol <=> Gly-tRNA(Gly) cytosol cytosol + pyrophosphate [PP] cytosol cytosol + AMP [AMP] cytosol cytosol in the only_compartment. tRNA ligase cytosol, no gene assigned.
- tRNA(His) cytosol cytosol + ATP [ATP] cytosol cytosol + L-histidine cytosol cytosol <=> His-tRNA(His) cytosol cytosol + pyrophosphate [PP] cytosol cytosol + AMP [AMP] cytosol cytosol in the only_compartment. tRNA ligase cytosol, no gene assigned.
- ATP [ATP] cytosol cytosol + L-isoleucine cytosol cytosol + tRNA(Ile) cytosol cytosol <=> pyrophosphate [PP] cytosol cytosol + Ile-tRNA(Ile) cytosol cytosol + AMP [AMP] cytosol cytosol in the only_compartment. tRNA ligase cytosol, no gene assigned.
- L-leucine cytosol cytosol + ATP [ATP] cytosol cytosol + tRNA(Leu) cytosol cytosol <=> pyrophosphate [PP] cytosol cytosol + AMP [AMP] cytosol cytosol + Leu-tRNA(Leu) cytosol cytosol in the only_compartment. tRNA ligase cytosol, no gene assigned.
- UTP [UTP] cytosol cytosol + D-glucose 1-phosphate [Glu1P] cytosol cytosol <=> UDP-glucose [UDP-Glc] cytosol cytosol + pyrophosphate [PP] cytosol cytosol in the only_compartment. UTP-glucose-1-phosphate uridylyltransferase [UGPase] cytosol, no gene assigned.
- ATP [ATP] cytosol cytosol <=> pyrophosphate [PP] cytosol cytosol + cAMP cytosol cytosol in the only_compartment. adenylate cyclase cytosol, no gene assigned.
- L-aspartate cytosol cytosol + ATP [ATP] cytosol cytosol + tRNA(Asp) cytosol cytosol <=> Asp-tRNA(Asp) cytosol cytosol + AMP [AMP] cytosol cytosol + pyrophosphate [PP] cytosol cytosol in the only_compartment. tRNA ligase cytosol, no gene assigned.
- ATP [ATP] cytosol cytosol + L-glutamate cytosol cytosol + tRNA(Glu) cytosol cytosol <=> pyrophosphate [PP] cytosol cytosol + Glu-tRNA(Glu) cytosol cytosol + AMP [AMP] cytosol cytosol in the only_compartment. tRNA ligase cytosol, no gene assigned.
- ATP [ATP] cytosol cytosol + L-asparagine cytosol cytosol + tRNA(Asn) cytosol cytosol <=> pyrophosphate [PP] cytosol cytosol + AMP [AMP] cytosol cytosol + Asn-tRNA(Asn) cytosol cytosol in the only_compartment. tRNA ligase cytosol, no gene assigned.
- L-aspartate cytosol cytosol + ATP [ATP] cytosol cytosol + tRNA(Asn) cytosol cytosol <=> pyrophosphate [PP] cytosol cytosol + AMP [AMP] cytosol cytosol + Asp-tRNA(Asn) cytosol cytosol in the only_compartment. tRNA ligase cytosol, no gene assigned.
- ATP [ATP] cytosol cytosol + L-arginine cytosol cytosol + tRNA(Arg) cytosol cytosol <=> pyrophosphate [PP] cytosol cytosol + AMP [AMP] cytosol cytosol + Arg-tRNA(Arg) cytosol cytosol in the only_compartment. tRNA ligase cytosol, no gene assigned.
- ATP [ATP] cytosol cytosol + tRNA(Ala) cytosol cytosol + L-alanine cytosol cytosol <=> Ala-tRNA(Ala) cytosol cytosol + pyrophosphate [PP] cytosol cytosol + AMP [AMP] cytosol cytosol in the only_compartment. tRNA ligase cytosol, no gene assigned.
- Ala-tRNA(Ala) cytosol cytosol <=> Ala-tRNA(Ala) cytosol cytosol ex in the only_compartment. ID_13665_cytosol_tr, no gene assigned.
- [C16]-fatty-acid cytosol cytosol + ATP [ATP] cytosol cytosol + CoA cytosol cytosol <=> [C16]-fatty-acyl-CoA cytosol cytosol + AMP [AMP] cytosol cytosol + pyrophosphate [PP] cytosol cytosol in the only_compartment. acetyl-CoA synthetase cytosol, no gene assigned.
- ATP [ATP] cytosol cytosol + tRNA(Met) cytosol cytosol + L-methionine cytosol cytosol <=> pyrophosphate [PP] cytosol cytosol + AMP [AMP] cytosol cytosol + Met-tRNA(Met) cytosol cytosol in the only_compartment. tRNA ligase cytosol, no gene assigned.
- L-aspartate cytosol cytosol + ATP [ATP] cytosol cytosol + L-citrulline cytosol cytosol <=> pyrophosphate [PP] cytosol cytosol + AMP [AMP] cytosol cytosol + L-argininosuccinate cytosol cytosol in the only_compartment. argininosuccinate synthase [ASS] cytosol, no gene assigned.
- ATP [ATP] cytosol cytosol + tRNA(Tyr) cytosol cytosol + L-tyrosine cytosol cytosol <=> pyrophosphate [PP] cytosol cytosol + Tyr-tRNA(Tyr) cytosol cytosol + AMP [AMP] cytosol cytosol in the only_compartment. tRNA ligase cytosol, no gene assigned.
- ATP [ATP] cytosol cytosol + L-2-aminoadipic acid cytosol cytosol <=> pyrophosphate [PP] cytosol cytosol + C05560 cytosol cytosol in the only_compartment. L-2-Aminoadipate-6-semialdehyde:NAD(P)+ 6-oxidoreductase cytosol, no gene assigned.
- ATP [ATP] cytosol cytosol + RNA cytosol cytosol <=> RNA cytosol cytosol + pyrophosphate [PP] cytosol cytosol in the only_compartment. RNA synthesis (ATP) cytosol, no gene assigned.
- pyrophosphate [PP] cytosol cytosol + P cytosol cytosol + S-adenosyl-L-methionine cytosol cytosol <=> ATP [ATP] cytosol cytosol + H2O cytosol cytosol + L-methionine cytosol cytosol in the only_compartment. ATP:L-methione S-adenosyltransferase cytosol, no gene assigned.
- S-adenosyl-L-methionine cytosol cytosol + L-methionine cytosol cytosol <=> S-methyl-L-methionine cytosol cytosol + S-adenosyl-L-homocysteine cytosol cytosol in the only_compartment. S-Adenosyl-L-methionine:L-methionine S-methyltransferase cytosol, no gene assigned.
- S-methyl-L-methionine cytosol cytosol <=> S-methyl-L-methionine cytosol cytosol ex in the only_compartment. ID_13696_cytosol_tr, no gene assigned.
- S-adenosyl-L-methionine cytosol cytosol + guanidinoacetic acid cytosol cytosol <=> S-adenosyl-L-homocysteine cytosol cytosol + creatine cytosol cytosol in the only_compartment. S-Adenosyl-L-methionine:guanidinoacetate N-methyltransferase cytosol, no gene assigned.
- S-adenosyl-L-homocysteine cytosol cytosol + H2O cytosol cytosol <=> L-homocysteine cytosol cytosol + adenosine cytosol cytosol in the only_compartment. S-Adenosyl-L-homocysteine hydrolase cytosol, no gene assigned.
- L-serine cytosol cytosol + L-homocysteine cytosol cytosol <=> L-cystathionine cytosol cytosol + H2O cytosol cytosol in the only_compartment. L-serine hydro-lyase (adding homocysteine cytosol, no gene assigned.
- L-cystathionine cytosol cytosol <=> L-cystathionine cytosol cytosol ex in the only_compartment. ID_13793_cytosol_tr, no gene assigned.
- 5-methyltetrahydrofolic acid cytosol cytosol + L-homocysteine cytosol cytosol <=> (6S)-5,6,7,8-tetrahydrofolic acid cytosol cytosol + L-methionine cytosol cytosol in the only_compartment. 5-Methyltetrahydrofolate:L-homocysteine S-methyltransferase cytosol, no gene assigned.
- 10-formyltetrahydrofolic acid cytosol cytosol + NADP cytosol cytosol + H2O cytosol cytosol <=> CO2 cytosol cytosol + (6S)-5,6,7,8-tetrahydrofolic acid cytosol cytosol + H+ cytosol cytosol + NADPH cytosol cytosol in the only_compartment. 10-formyltetrahydrofolate:NADP+ oxidoreductase cytosol, no gene assigned.
- ATP [ATP] cytosol cytosol + (6S)-5,6,7,8-tetrahydrofolic acid cytosol cytosol + formic acid cytosol cytosol <=> 10-formyltetrahydrofolic acid cytosol cytosol + P cytosol cytosol + ADP [ADP] cytosol cytosol in the only_compartment. Formate:tetrahydrofolate ligase (ADP-forming) cytosol, no gene assigned.
- L-aspartate cytosol cytosol + carbamoyl phosphate cytosol cytosol <=> P cytosol cytosol + N-carbamoyl-L-aspartic acid cytosol cytosol in the only_compartment. aspartate carbamoyltransferase cytosol, no gene assigned.
- H2O cytosol cytosol + xanthosine 5'-phosphate cytosol cytosol <=> P cytosol cytosol + xanthosine cytosol cytosol in the only_compartment. 5'-ribonucleotide phosphohydrolase cytosol, no gene assigned.
- IMP cytosol cytosol + H2O cytosol cytosol <=> P cytosol cytosol + inosine cytosol cytosol in the only_compartment. Inosine 5'-monophosphate phosphohydrolase cytosol, no gene assigned.
- L-malate cytosol cytosol + P mitochondrial matrix mitochondrial matrix <=> L-malate mitochondrial matrix mitochondrial matrix + P cytosol cytosol in the only_compartment. dicarboxylate/phosphate carrier mitochondrial membrane, no gene assigned.
- NAD [NAD] mitochondrial matrix mitochondrial matrix + L-malate mitochondrial matrix mitochondrial matrix <=> NADH [NADH] mitochondrial matrix mitochondrial matrix + H+ mitochondrial matrix mitochondrial matrix + oxaloacetate [OA] mitochondrial matrix mitochondrial matrix in the only_compartment. malate dehydrogenase (NADH) [MDH] mitochondrial matrix, no gene assigned.
- isocitrate mitochondrial matrix mitochondrial matrix + NAD [NAD] mitochondrial matrix mitochondrial matrix <=> CO2 mitochondrial matrix mitochondrial matrix + alpha-ketoglutarate mitochondrial matrix mitochondrial matrix + H+ mitochondrial matrix mitochondrial matrix + NADH [NADH] mitochondrial matrix mitochondrial matrix in the only_compartment. isocitrate dehydrogenase (NAD+) [ICDH] mitochondrial matrix, no gene assigned.
- NAD [NAD] mitochondrial matrix mitochondrial matrix + pyruvate [pyr] mitochondrial matrix mitochondrial matrix + CoA mitochondrial matrix mitochondrial matrix <=> CO2 mitochondrial matrix mitochondrial matrix + acetyl-CoA mitochondrial matrix mitochondrial matrix + H+ mitochondrial matrix mitochondrial matrix + NADH [NADH] mitochondrial matrix mitochondrial matrix in the only_compartment. pyruvate dehydrogenase [PDH] mitochondrial matrix, no gene assigned.
- NAD [NAD] mitochondrial matrix mitochondrial matrix + (S)-3-Hydroxyisobutyrate mitochondrial matrix mitochondrial matrix <=> ID_21325_mitochondrial_matrix + H+ mitochondrial matrix mitochondrial matrix + NADH [NADH] mitochondrial matrix mitochondrial matrix in the only_compartment. 3-hydroxyisobutyrate dehydrogenase mitochondrial matrix, no gene assigned.
- H2O mitochondrial matrix mitochondrial matrix + NAD [NAD] mitochondrial matrix mitochondrial matrix + ID_21325_mitochondrial_matrix <=> H+ mitochondrial matrix mitochondrial matrix + methylmalonic acid mitochondrial matrix mitochondrial matrix + NADH [NADH] mitochondrial matrix mitochondrial matrix in the only_compartment. aldehyde dehydrogenase (NAD) mitochondrial matrix, no gene assigned.
- NAD [NAD] mitochondrial matrix mitochondrial matrix + ID_21325_mitochondrial_matrix + CoA mitochondrial matrix mitochondrial matrix <=> CO2 mitochondrial matrix mitochondrial matrix + propionyl-CoA mitochondrial matrix mitochondrial matrix + H+ mitochondrial matrix mitochondrial matrix + NADH [NADH] mitochondrial matrix mitochondrial matrix in the only_compartment. methylmalonate-semialdehyde dehydrogenase (acylating) mitochondrial matrix, no gene assigned.
- NAD [NAD] mitochondrial matrix mitochondrial matrix + CoA mitochondrial matrix mitochondrial matrix + 4-methyl-2-oxopentanoic acid mitochondrial matrix mitochondrial matrix <=> CO2 mitochondrial matrix mitochondrial matrix + 3-isovaleryl-CoA mitochondrial matrix mitochondrial matrix + H+ mitochondrial matrix mitochondrial matrix + NADH [NADH] mitochondrial matrix mitochondrial matrix in the only_compartment. Leucin-Degradation mitochondrial matrix, no gene assigned.
- NAD [NAD] mitochondrial matrix mitochondrial matrix + 3-methyl-2-oxobutanoic acid mitochondrial matrix mitochondrial matrix + CoA mitochondrial matrix mitochondrial matrix <=> CO2 mitochondrial matrix mitochondrial matrix + isobutyryl-CoA mitochondrial matrix mitochondrial matrix + H+ mitochondrial matrix mitochondrial matrix + NADH [NADH] mitochondrial matrix mitochondrial matrix in the only_compartment. Valin-Degradation mitochondrial matrix, no gene assigned.
- (S)-3-methyl-2-oxopentanoic acid mitochondrial matrix mitochondrial matrix + NAD [NAD] mitochondrial matrix mitochondrial matrix + CoA mitochondrial matrix mitochondrial matrix <=> (S)-2-Methylbutanoyl-CoA mitochondrial matrix mitochondrial matrix + CO2 mitochondrial matrix mitochondrial matrix + H+ mitochondrial matrix mitochondrial matrix + NADH [NADH] mitochondrial matrix mitochondrial matrix in the only_compartment. Isoleucin-degradation mitochondrial matrix, no gene assigned.
- 7 H2O mitochondrial matrix mitochondrial matrix + 7 NAD [NAD] mitochondrial matrix mitochondrial matrix + [C16]-fatty-acyl-CoA mitochondrial matrix mitochondrial matrix + 7 CoA mitochondrial matrix mitochondrial matrix + 9.8 ADP [ADP] mitochondrial matrix mitochondrial matrix <=> 9.8 ATP [ATP] mitochondrial matrix mitochondrial matrix + 8 acetyl-CoA mitochondrial matrix mitochondrial matrix + 7 H+ mitochondrial matrix mitochondrial matrix + 7 NADH [NADH] mitochondrial matrix mitochondrial matrix in the only_compartment. beta oxidation [C16-CoA] mitochondrial matrix, no gene assigned.
- CO2 mitochondrial matrix mitochondrial matrix + H2O mitochondrial matrix mitochondrial matrix <=> H+ mitochondrial matrix mitochondrial matrix + HCO3- mitochondrial matrix mitochondrial matrix in the only_compartment. Hydrogencarbonat CO2 equilibrium mitochondrial matrix, no gene assigned.
- 3-hydroxybutyrate mitochondrial matrix mitochondrial matrix + NAD [NAD] mitochondrial matrix mitochondrial matrix <=> acetoacetate mitochondrial matrix mitochondrial matrix + H+ mitochondrial matrix mitochondrial matrix + NADH [NADH] mitochondrial matrix mitochondrial matrix in the only_compartment. 3-hydroxybutyrate dehydrogenase mitochondrial matrix, no gene assigned.
- alpha-ketobutyrate cytosol cytosol + H+ cytosol cytosol <=> alpha-ketobutyrate mitochondrial matrix mitochondrial matrix + H+ mitochondrial matrix mitochondrial matrix in the only_compartment. alpha-ketobutyrate/H+ symport mitochondrial membrane, no gene assigned.